Valine, leucine and isoleucine degradation in an organism or community that the file does not name
Subsystem of Bifidobacterium_12 (cgj-tang/MAMBO_MCMC_run), a genome-scale metabolic model of an organism or community that the file does not name. It holds 4 reactions and 2 genes.
The model file names no subsystems; reactions are grouped by the subsystem or pathway that their identifiers have in BiGG, VMH, KEGG or MetaCyc, so a group may be only a fragment of its pathway.

reaction | equation | compartment | EC | gene rule | PMID
L-Leucine:2-oxoglutarate aminotransferase | 2-Oxoglutarate + L-Leucine <-> L-Glutamate + 4MOP | cytosol_0 | 2.6.1.42, 2.6.1.6, 2.6.1.67 | kb|g.1371.peg.771 | -
L-Isoleucine:2-oxoglutarate aminotransferase | 2-Oxoglutarate + L-Isoleucine <-> L-Glutamate + 3MOP | cytosol_0 | 2.6.1.42 | kb|g.1371.peg.771 | -
L-Valine:2-oxoglutarate aminotransferase | 2-Oxoglutarate + L-Valine <-> L-Glutamate + 3-Methyl-2-oxobutanoate | cytosol_0 | 2.6.1.42, 2.6.1.6 | kb|g.1371.peg.771 | -
(S)-3-Hydroxy-3-methylglutaryl-CoA hydro-lyase | HMG-CoA <-> H2O + 3-Methylglutaconyl-CoA | cytosol_0 | 4.2.1.18 | kb|g.1371.peg.1112 | -

Genes: kb|g.1371.peg.771, kb|g.1371.peg.1112